Histidine metabolism in Butyrivibrio sp. CAG:318
Subsystem of 1262761.0 (lanl/friendlyNets), a genome-scale metabolic model of Butyrivibrio sp. CAG:318. It holds 11 reactions and 11 genes.
The model file names no subsystems; reactions are grouped by the subsystem or pathway that their identifiers have in BiGG, VMH, KEGG or MetaCyc, so a group may be only a fragment of its pathway.

reaction | equation | compartment | EC | gene rule | PMID
rxn02320_c0: 5-Amino-2-oxopentanoate:2-oxoglutarate aminotransferase | L-histidinol-phosphate + 2-Oxoglutarate <-> imidazole acetol-phosphate + L-Glutamate | cytosol | 2.6.1.9 | CDC38118.1 | -
rxn00789_c0: 1-(5-phospho-D-ribosyl)-ATP:diphosphate phospho-alpha-D-ribosyl-transferase | ATP + PRPP -> Phosphoribosyl-ATP + PPi + H+ | cytosol | 2.4.2.17 | CDC39416.1 or CDC39414.1 | -
rxn02834_c0: Phosphoribosyl-ATP pyrophosphohydrolase | H2O + Phosphoribosyl-ATP -> PPi + 2 H+ + Phosphoribosyl-AMP | cytosol | 3.6.1.31 | - | -
rxn02835_c0: 1-(5-phospho-D-ribosyl)-AMP 1,6-hydrolase | Phosphoribosyl-AMP + H2O -> phosphoribosylformiminoaicar-phosphate | cytosol | 3.5.4.19 | - | -
rxn03175_c0: N-(5'-Phospho-D-ribosylformimino)-5-amino-1- (5''-phospho-D-ribosyl)-4-imidazolecarboxamide ketol-isomerase | phosphoribosylformiminoaicar-phosphate + H+ <-> phosphoribulosylformimino-AICAR-phosphate | cytosol | 5.3.1.16 | CDC39421.1 | -
rxn03135_c0: Imidazole-glycerol-3-phosphate synthase | L-Glutamine + phosphoribulosylformimino-AICAR-phosphate -> D-erythro-imidazol-glycerol-phosphate + L-Glutamate + 2 H+ + AICAR | cytosol | 2.4.2.-, 4.1.3.-, 4.3.2.10 | CDC40026.1 or CDC40027.1 | -
rxn02473_c0: D-erythro-1-(Imidazol-4-yl)glycerol 3-phosphate hydro-lyase | D-erythro-imidazol-glycerol-phosphate -> H2O + imidazole acetol-phosphate | cytosol | 4.2.1.19 | CDC39419.1 | -
rxn02160_c0: L-Histidinol-phosphate phosphohydrolase | H2O + L-histidinol-phosphate -> L-Histidinol + Phosphate | cytosol | 3.1.3.15 | CDC40402.1 | -
rxn02159_c0: L-Histidinol:NAD+ oxidoreductase | NAD + L-Histidinol <-> L-Histidinal + NADH + H+ | cytosol | 1.1.1.23 | CDC39418.1 | -
rxn00863_c0: L-Histidinal:NAD+ oxidoreductase | H2O + NAD + L-Histidinal -> L-Histidine + NADH + 2 H+ | cytosol | 1.1.1.23 | CDC39418.1 | -
rxn02853_c0: Imidazole acetaldehyde:NAD+ oxidoreductase | Imidazole acetaldehyde + H2O + NAD -> 4-Imidazoleacetate + NADH + 2 H+ | cytosol | 1.2.1.3 | CDC39159.1 or CDC35701.1 | -